Pathway: Fatty acid metabolism - Sulfurospirillum diekertiae JPD-1
KEGG pathway sulj01212
Organism: Sulfurospirillum diekertiae JPD-1 (Prokaryotes > Bacteria > Campylobacterota > Sulfurospirillum)
Genes are placed on KEGG's reference pathway by orthology. The organism may not use every step.
Class: Pathway map

## Fatty acid biosynthesis, elongation (module M00083, complete in this genome)
(1) Acetyl-[acyl-carrier protein] + Malonyl-[acyl-carrier protein] => Acetoacetyl-[acp]. Acetyl-[acyl-carrier protein] + Malonyl-[acyl-carrier protein] <=> Acetoacetyl-[acp] + CO2 + Acyl-carrier protein (R04355, EC 2.3.1.179, 2.3.1.41). Catalysed by 3-oxoacyl-[acyl-carrier-protein] synthase I: SJPD1_2619; 3-oxoacyl-[acyl-carrier-protein] synthase II: SJPD1_0662, SJPD1_2278.
(2) Acetoacetyl-[acp] => (3R)-3-Hydroxybutanoyl-[acyl-carrier protein]. (3R)-3-Hydroxybutanoyl-[acyl-carrier protein] + NADP+ <=> Acetoacetyl-[acp] + NADPH + H+ (R04533, EC 1.1.1.100). Catalysed by 3-oxoacyl-[acyl-carrier protein] reductase: SJPD1_2280, SJPD1_2610, SJPD1_2814.
(3) (3R)-3-Hydroxybutanoyl-[acyl-carrier protein] => But-2-enoyl-[acyl-carrier protein]. (3R)-3-Hydroxybutanoyl-[acyl-carrier protein] <=> But-2-enoyl-[acyl-carrier protein] + H2O (R04428, EC 4.2.1.59). Catalysed by 3-hydroxyacyl-[acyl-carrier-protein] dehydratase: SJPD1_0221, SJPD1_2607.
(4) But-2-enoyl-[acyl-carrier protein] => Butyryl-[acp]. Butyryl-[acp] + NAD+ <=> But-2-enoyl-[acyl-carrier protein] + NADH + H+ (R04429, EC 1.3.1.9). Catalysed by enoyl-[acyl-carrier protein] reductase I: SJPD1_0534. Alternatively: Butyryl-[acp] + NADP+ <=> But-2-enoyl-[acyl-carrier protein] + NADPH + H+ (R04430, EC 1.3.1.10). Catalysed by enoyl-[acyl-carrier protein] reductase I: SJPD1_0534.
(5) Butyryl-[acp] + Malonyl-[acyl-carrier protein] => 3-Oxohexanoyl-[acp]. Butyryl-[acp] + Malonyl-[acyl-carrier protein] <=> 3-Oxohexanoyl-[acp] + CO2 + Acyl-carrier protein (R04952, EC 2.3.1.179, 2.3.1.41). Catalysed by 3-oxoacyl-[acyl-carrier-protein] synthase I: SJPD1_2619; 3-oxoacyl-[acyl-carrier-protein] synthase II: SJPD1_0662, SJPD1_2278.
(6) 3-Oxohexanoyl-[acp] => (3R)-3-Hydroxyhexanoyl-[acyl-carrier protein]. (3R)-3-Hydroxyhexanoyl-[acyl-carrier protein] + NADP+ <=> 3-Oxohexanoyl-[acp] + NADPH + H+ (R04953, EC 1.1.1.100). Catalysed by 3-oxoacyl-[acyl-carrier protein] reductase: SJPD1_2280, SJPD1_2610, SJPD1_2814.
(7) (3R)-3-Hydroxyhexanoyl-[acyl-carrier protein] => trans-Hex-2-enoyl-[acp]. (3R)-3-Hydroxyhexanoyl-[acyl-carrier protein] <=> trans-Hex-2-enoyl-[acp] + H2O (R04954, EC 4.2.1.59). Catalysed by 3-hydroxyacyl-[acyl-carrier-protein] dehydratase: SJPD1_0221, SJPD1_2607.
(8) trans-Hex-2-enoyl-[acp] => Hexanoyl-[acp]. Hexanoyl-[acp] + NAD+ <=> trans-Hex-2-enoyl-[acp] + NADH + H+ (R04955, EC 1.3.1.9). Catalysed by enoyl-[acyl-carrier protein] reductase I: SJPD1_0534. Alternatively: Hexanoyl-[acp] + NADP+ <=> trans-Hex-2-enoyl-[acp] + NADPH + H+ (R04956, EC 1.3.1.10). Catalysed by enoyl-[acyl-carrier protein] reductase I: SJPD1_0534.
(9) Hexanoyl-[acp] + Malonyl-[acyl-carrier protein] => 3-Oxooctanoyl-[acp]. Hexanoyl-[acp] + Malonyl-[acyl-carrier protein] <=> 3-Oxooctanoyl-[acp] + CO2 + Acyl-carrier protein (R04957, EC 2.3.1.179, 2.3.1.41). Catalysed by 3-oxoacyl-[acyl-carrier-protein] synthase I: SJPD1_2619; 3-oxoacyl-[acyl-carrier-protein] synthase II: SJPD1_0662, SJPD1_2278.
(10) 3-Oxooctanoyl-[acp] => (3R)-3-Hydroxyoctanoyl-[acyl-carrier protein]. (3R)-3-Hydroxyoctanoyl-[acyl-carrier protein] + NADP+ <=> 3-Oxooctanoyl-[acp] + NADPH + H+ (R04536, EC 1.1.1.100). Catalysed by 3-oxoacyl-[acyl-carrier protein] reductase: SJPD1_2280, SJPD1_2610, SJPD1_2814.
(11) (3R)-3-Hydroxyoctanoyl-[acyl-carrier protein] => trans-Oct-2-enoyl-[acp]. (3R)-3-Hydroxyoctanoyl-[acyl-carrier protein] <=> trans-Oct-2-enoyl-[acp] + H2O (R04537, EC 4.2.1.59). Catalysed by 3-hydroxyacyl-[acyl-carrier-protein] dehydratase: SJPD1_0221, SJPD1_2607.
(12) trans-Oct-2-enoyl-[acp] => Octanoyl-[acp]. Octanoyl-[acp] + NAD+ <=> trans-Oct-2-enoyl-[acp] + NADH + H+ (R04958, EC 1.3.1.9). Catalysed by enoyl-[acyl-carrier protein] reductase I: SJPD1_0534. Alternatively: Octanoyl-[acp] + NADP+ <=> trans-Oct-2-enoyl-[acp] + NADPH + H+ (R04959, EC 1.3.1.10). Catalysed by enoyl-[acyl-carrier protein] reductase I: SJPD1_0534.
(13) Octanoyl-[acp] + Malonyl-[acyl-carrier protein] => 3-Oxodecanoyl-[acp]. Octanoyl-[acp] + Malonyl-[acyl-carrier protein] <=> 3-Oxodecanoyl-[acp] + CO2 + Acyl-carrier protein (R04960, EC 2.3.1.179, 2.3.1.41). Catalysed by 3-oxoacyl-[acyl-carrier-protein] synthase I: SJPD1_2619; 3-oxoacyl-[acyl-carrier-protein] synthase II: SJPD1_0662, SJPD1_2278.
(14) 3-Oxodecanoyl-[acp] => (3R)-3-Hydroxydecanoyl-[acyl-carrier protein]. (3R)-3-Hydroxydecanoyl-[acyl-carrier protein] + NADP+ <=> 3-Oxodecanoyl-[acp] + NADPH (R04534, EC 1.1.1.100). Catalysed by 3-oxoacyl-[acyl-carrier protein] reductase: SJPD1_2280, SJPD1_2610, SJPD1_2814.
(15) (3R)-3-Hydroxydecanoyl-[acyl-carrier protein] => trans-Dec-2-enoyl-[acp]. (3R)-3-Hydroxydecanoyl-[acyl-carrier protein] <=> trans-Dec-2-enoyl-[acp] + H2O (R04535, EC 4.2.1.59). Catalysed by 3-hydroxyacyl-[acyl-carrier-protein] dehydratase: SJPD1_0221, SJPD1_2607.
(16) trans-Dec-2-enoyl-[acp] => Decanoyl-[acp]. Decanoyl-[acp] + NAD+ <=> trans-Dec-2-enoyl-[acp] + NADH + H+ (R04961, EC 1.3.1.9). Catalysed by enoyl-[acyl-carrier protein] reductase I: SJPD1_0534. Alternatively: Decanoyl-[acp] + NADP+ <=> trans-Dec-2-enoyl-[acp] + NADPH + H+ (R04962, EC 1.3.1.10). Catalysed by enoyl-[acyl-carrier protein] reductase I: SJPD1_0534.
(17) Decanoyl-[acp] + Malonyl-[acyl-carrier protein] => 3-Oxododecanoyl-[acp]. Decanoyl-[acp] + Malonyl-[acyl-carrier protein] <=> 3-Oxododecanoyl-[acp] + CO2 + Acyl-carrier protein (R04963, EC 2.3.1.179, 2.3.1.41). Catalysed by 3-oxoacyl-[acyl-carrier-protein] synthase I: SJPD1_2619; 3-oxoacyl-[acyl-carrier-protein] synthase II: SJPD1_0662, SJPD1_2278.
(18) 3-Oxododecanoyl-[acp] => (3R)-3-Hydroxydodecanoyl-[acyl-carrier protein]. (3R)-3-Hydroxydodecanoyl-[acyl-carrier protein] + NADP+ <=> 3-Oxododecanoyl-[acp] + NADPH + H+ (R04964, EC 1.1.1.100). Catalysed by 3-oxoacyl-[acyl-carrier protein] reductase: SJPD1_2280, SJPD1_2610, SJPD1_2814.
(19) (3R)-3-Hydroxydodecanoyl-[acyl-carrier protein] => trans-Dodec-2-enoyl-[acp]. (3R)-3-Hydroxydodecanoyl-[acyl-carrier protein] <=> trans-Dodec-2-enoyl-[acp] + H2O (R04965, EC 4.2.1.59). Catalysed by 3-hydroxyacyl-[acyl-carrier-protein] dehydratase: SJPD1_0221, SJPD1_2607.
(20) trans-Dodec-2-enoyl-[acp] => Dodecanoyl-[acyl-carrier protein]. Dodecanoyl-[acyl-carrier protein] + NAD+ <=> trans-Dodec-2-enoyl-[acp] + NADH + H+ (R04724, EC 1.3.1.9). Catalysed by enoyl-[acyl-carrier protein] reductase I: SJPD1_0534. Alternatively: Dodecanoyl-[acyl-carrier protein] + NADP+ <=> trans-Dodec-2-enoyl-[acp] + NADPH + H+ (R04725, EC 1.3.1.10). Catalysed by enoyl-[acyl-carrier protein] reductase I: SJPD1_0534.
(21) Dodecanoyl-[acyl-carrier protein] + Malonyl-[acyl-carrier protein] => 3-Oxotetradecanoyl-[acp]. Dodecanoyl-[acyl-carrier protein] + Malonyl-[acyl-carrier protein] <=> 3-Oxotetradecanoyl-[acp] + CO2 + Acyl-carrier protein (R04726, EC 2.3.1.179, 2.3.1.41). Catalysed by 3-oxoacyl-[acyl-carrier-protein] synthase I: SJPD1_2619; 3-oxoacyl-[acyl-carrier-protein] synthase II: SJPD1_0662, SJPD1_2278.
(22) 3-Oxotetradecanoyl-[acp] => (3R)-3-Hydroxytetradecanoyl-[acyl-carrier protein]. (3R)-3-Hydroxytetradecanoyl-[acyl-carrier protein] + NADP+ <=> 3-Oxotetradecanoyl-[acp] + NADPH + H+ (R04566, EC 1.1.1.100). Catalysed by 3-oxoacyl-[acyl-carrier protein] reductase: SJPD1_2280, SJPD1_2610, SJPD1_2814.
(23) (3R)-3-Hydroxytetradecanoyl-[acyl-carrier protein] => trans-Tetradec-2-enoyl-[acp]. (3R)-3-Hydroxytetradecanoyl-[acyl-carrier protein] <=> trans-Tetradec-2-enoyl-[acp] + H2O (R04568, EC 4.2.1.59). Catalysed by 3-hydroxyacyl-[acyl-carrier-protein] dehydratase: SJPD1_0221, SJPD1_2607.
(24) trans-Tetradec-2-enoyl-[acp] => Tetradecanoyl-[acp]. Tetradecanoyl-[acp] + NAD+ <=> trans-Tetradec-2-enoyl-[acp] + NADH + H+ (R04966, EC 1.3.1.9). Catalysed by enoyl-[acyl-carrier protein] reductase I: SJPD1_0534. Alternatively: Tetradecanoyl-[acp] + NADP+ <=> trans-Tetradec-2-enoyl-[acp] + NADPH + H+ (R04967, EC 1.3.1.10). Catalysed by enoyl-[acyl-carrier protein] reductase I: SJPD1_0534.
(25) Tetradecanoyl-[acp] + Malonyl-[acyl-carrier protein] => 3-Oxohexadecanoyl-[acp]. Tetradecanoyl-[acp] + Malonyl-[acyl-carrier protein] <=> 3-Oxohexadecanoyl-[acp] + CO2 + Acyl-carrier protein (R04968, EC 2.3.1.179, 2.3.1.41). Catalysed by 3-oxoacyl-[acyl-carrier-protein] synthase I: SJPD1_2619; 3-oxoacyl-[acyl-carrier-protein] synthase II: SJPD1_0662, SJPD1_2278.
(26) 3-Oxohexadecanoyl-[acp] => (3R)-3-Hydroxypalmitoyl-[acyl-carrier protein]. (3R)-3-Hydroxypalmitoyl-[acyl-carrier protein] + NADP+ <=> 3-Oxohexadecanoyl-[acp] + NADPH + H+ (R04543, EC 1.1.1.100). Catalysed by 3-oxoacyl-[acyl-carrier protein] reductase: SJPD1_2280, SJPD1_2610, SJPD1_2814.
(27) (3R)-3-Hydroxypalmitoyl-[acyl-carrier protein] => trans-Hexadec-2-enoyl-[acp]. (3R)-3-Hydroxypalmitoyl-[acyl-carrier protein] <=> trans-Hexadec-2-enoyl-[acp] + H2O (R04544, EC 4.2.1.59). Catalysed by 3-hydroxyacyl-[acyl-carrier-protein] dehydratase: SJPD1_0221, SJPD1_2607.
(28) trans-Hexadec-2-enoyl-[acp] => Hexadecanoyl-[acp]. Hexadecanoyl-[acp] + NAD+ <=> trans-Hexadec-2-enoyl-[acp] + NADH + H+ (R04969, EC 1.3.1.9). Catalysed by enoyl-[acyl-carrier protein] reductase I: SJPD1_0534. Alternatively: Hexadecanoyl-[acp] + NADP+ <=> trans-Hexadec-2-enoyl-[acp] + NADPH + H+ (R04970, EC 1.3.1.10). Catalysed by enoyl-[acyl-carrier protein] reductase I: SJPD1_0534.

## Fatty acid biosynthesis, initiation (module M00082, complete in this genome)
(1) Acetyl-CoA => Malonyl-CoA. ATP + Acetyl-CoA + HCO3- <=> ADP + Orthophosphate + Malonyl-CoA (R00742, EC 6.4.1.2). Catalysed by acetyl-CoA carboxylase, biotin carboxylase subunit: SJPD1_2782; acetyl-CoA carboxylase carboxyl transferase subunit alpha: SJPD1_2277; acetyl-CoA carboxylase carboxyl transferase subunit beta: SJPD1_0642; acetyl-CoA carboxylase biotin carboxyl carrier protein: SJPD1_2783.
(2) Malonyl-CoA => Malonyl-[acyl-carrier protein]. Malonyl-CoA + Acyl-carrier protein <=> CoA + Malonyl-[acyl-carrier protein] (R01626, EC 2.3.1.39). Catalysed by [acyl-carrier-protein] S-malonyltransferase: SJPD1_0635.
(3) From the substrate of step 1: Acetyl-CoA => Acetyl-[acyl-carrier protein]. Reaction R01624. No gene is listed for this step.
(4) Acetyl-[acyl-carrier protein] + Malonyl-[acyl-carrier protein] => Acetoacetyl-[acp]. Reaction R04355 (SJPD1_2619, SJPD1_0662, SJPD1_2278), as in step 1 of module M00083.
  Alternative to steps 3-4: Acetyl-CoA + Malonyl-[acyl-carrier protein] => Acetoacetyl-[acp]. Acetyl-CoA + Malonyl-[acyl-carrier protein] <=> Acetoacetyl-[acp] + CoA + CO2 (R10707, EC 2.3.1.180). Catalysed by 3-oxoacyl-[acyl-carrier-protein] synthase III: SJPD1_0266.

## Further reactions
  Hexadecanoic acid => Palmitoyl-CoA. ATP + Hexadecanoic acid + CoA <=> AMP + Palmitoyl-CoA + Diphosphate (R01280, EC 6.2.1.3). Catalysed by long-chain-fatty-acid---CoA ligase: SJPD1_0168, SJPD1_1839.
  Hexadecanoyl-[acp] => 3-Oxostearoyl-[acp]. Hexadecanoyl-[acp] + Malonyl-[acyl-carrier protein] <=> 3-Oxostearoyl-[acp] + Acyl-carrier protein + CO2 (R07762, EC 2.3.1.179, 2.3.1.41). Catalysed by 3-oxoacyl-[acyl-carrier-protein] synthase I: SJPD1_2619; 3-oxoacyl-[acyl-carrier-protein] synthase II: SJPD1_0662, SJPD1_2278.
  3-Oxostearoyl-[acp] => (3R)-3-Hydroxyoctadecanoyl-[acyl-carrier protein]. 3-Oxostearoyl-[acp] + NADPH + H+ <=> (3R)-3-Hydroxyoctadecanoyl-[acyl-carrier protein] + NADP+ (R07763, EC 1.1.1.100). Catalysed by 3-oxoacyl-[acyl-carrier protein] reductase: SJPD1_2280, SJPD1_2610, SJPD1_2814.
  (3R)-3-Hydroxyoctadecanoyl-[acyl-carrier protein] => (2E)-Octadecenoyl-[acp]. (3R)-3-Hydroxyoctadecanoyl-[acyl-carrier protein] <=> (2E)-Octadecenoyl-[acp] + H2O (R07764, EC 2.3.1.-, 4.2.1.-). Catalysed by 3-hydroxyacyl-[acyl-carrier-protein] dehydratase: SJPD1_0221, SJPD1_2607.
  (2E)-Octadecenoyl-[acp] => Octadecanoyl-[acyl-carrier protein]. (2E)-Octadecenoyl-[acp] + NADH + H+ <=> Octadecanoyl-[acyl-carrier protein] + NAD+ (R07765, EC 1.3.1.9). Catalysed by enoyl-[acyl-carrier protein] reductase I: SJPD1_0534.

## Modules complete in this genome
  beta-Oxidation, acyl-CoA synthesis (M00086)
  Fatty acid biosynthesis, initiation (M00082)
  Fatty acid biosynthesis, elongation (M00083)
